One subsystem of AGORA2 Acinetobacter baumannii AB0057, a genome-scale metabolic model of Acinetobacter baumannii AB0057, version 2.01: 3 reactions and 2 genes.

reaction | equation | compartment | EC | gene rule | PMID
Guanine Phosphoribosyltransferase | Guanine + 5-Phospho-alpha-D-ribose 1-diphosphate -> GMP + Diphosphate | cytosol | 2.4.2.22, 2.4.2.7, 2.4.2.8 | g.1744.peg.3688 | -
Hypoxanthine Phosphoribosyltransferase (Hypoxanthine) | Hypoxanthine + 5-Phospho-alpha-D-ribose 1-diphosphate -> IMP + Diphosphate | cytosol | 2.4.2.8 | g.1744.peg.3688 | -
uracil phosphoribosyltransferase | 5-Phospho-alpha-D-ribose 1-diphosphate + uracil -> Diphosphate + UMP | cytosol | 2.4.2.9 | g.1744.peg.3398 and unknown gene | -

Subsystem: Nucleotide salvage pathway